A KEGG organism pathway
Organism: Marinomonas sp. RS-M-Aa-14 (Prokaryotes > Bacteria > other Gammaproteobacteria > Marinomonas)
The steps and any description are KEGG's general ones. This genome's genes are matched to them by orthology.
Only part of this genome's gene assignments is listed here.

Genes
- rnhB (ACJ3XJ_21085): ribonuclease HII [K03470; EC 3.1.26.4]

Name of this pathway: DNA replication - Marinomonas sp. RS-M-Aa-14
KEGG pathway mrsm03030
Class: Genetic Information Processing > Replication and repair
